1316410.3 (emmamglass/PATHGENN): Reactions with no subsystem
Organism: Streptococcus sp. HSISS1
99 reactions and 106 genes.
Identifiers like pdc:CDIF630_00650 are KEGG genes, often of other species, which seem to stand in for this genome's matching genes.

1. Pled (rxn26310_c), EC 2.7.7.65
   2 GTP <=> 2 PPi + cdiGMP + 2 H+  (cytosol)
   Genes: pdc:CDIF630_00650 or mbu:Mbur_2108 or tjr:TherJR_1765 or rev:HUE57_05025 or vin:AKJ08_0750 or afl:Aflv_1936 or mzi:HWN40_09105 or asoc:CB4_03438

2. Monocarboxylic acid amide amidohydrolase (rxn06522_c), EC 3.5.1.4
   Monocarboxylic acid amide + H2O <=> Carboxylic acid + NH3  (cytosol)
   Genes: ssah:HSISS4_00959 or fbt:D770_25305 or vei:Veis_0353 or lagg:B0E33_10030

3. 2-Acylglycerol Acylhydrolase (rxn00984_c), EC 3.1.1.23
   2-Glyceride + H2O <=> Carboxylic acid + H+ + Glycerol  (cytosol)
   Genes: pcq:PcP3B5_19850

4. cardiolipin synthase (periplasmic, n-C18:0) (rxn08231_c)
   2 Phosphatidylglycerol dioctadecanoyl <=> Glycerol + cardiolipin tetraoctadecanoyl  (cytosol)

5. cardiolipin hydrolase (periplasm, n-C18:0) (rxn08224_c)
   cardiolipin tetraoctadecanoyl + H2O <=> 1,2-dioctadecanoyl-sn-glycerol 3-phosphate + Phosphatidylglycerol dioctadecanoyl  (cytosol)

6. Phospholipase A2 (phosphatidate, n-C18:0) (periplasm) (rxn09149_c), EC 3.1.1.4
   H2O + 1,2-dioctadecanoyl-sn-glycerol 3-phosphate <=> ocdca + 1-octadecanoyl-sn-glycerol 3-phosphate + 2 H+  (cytosol)

7. Lysophospholipase L1 (2-acylglycerophosphotidate, n-C18:0) (periplasm) (rxn08801_c), EC 3.1.1.5
   H2O + 1-octadecanoyl-sn-glycerol 3-phosphate <=> H+ + Glycerol-3-phosphate + ocdca  (cytosol)

8. Phosphatidylglycerol synthase (n-C14:0) (rxn09109_c), EC 2.7.8.5
   Glycerol-3-phosphate + CDP-1,2-ditetradecanoylglycerol <=> CMP + Phosphatidylglycerophosphate ditetradecanoyl  (cytosol)

9. Lipid composition (lipid_rxn)
   0.005 Phosphatidylglycerophosphate ditetradecanoyl + 0.005 Phosphatidylglycerophosphate dihexadecanoyl + 0.005 Phosphatidylglycerol dioctadecanoyl + 0.005 Diglucosyl-1,2 dipalmitoylglycerol + 0.005 Diglucosyl-1,2 dimyristoylglycerol + 0.005 Monoglucosyl-1,2 dipalmitoylglycerol + 0.005 Monoglucosyl-1,2 dimyristoylglycerol => Lipid  (cytosol)

10. Biomass Reaction (biomass_GmPos)
   0.4 Protein biosynthesis + 0.15 RNA transcription + 0.05 DNA replication + 0.05 Lipid + 0.2 Cell Wall polymer + 0.2 Cofactor Pool + 20 H2O + 20 ATP => Biomass + 20 ADP + 20 Phosphate  (cytosol)

11. glycerol-3-phosphate acyltransferase (C14:0) (rxn08547_c), EC 2.3.1.15
   Glycerol-3-phosphate + Myristoyl-ACP <=> ACP + 1-tetradecanoyl-sn-glycerol 3-phosphate  (cytosol)

12. 1-tetradecanoyl-sn-glycerol 3-phosphate O-acyltransferase (n-C14:0) (rxn08084_c), EC 2.3.1.51
   1-tetradecanoyl-sn-glycerol 3-phosphate + H+ + Myristoyl-ACP <=> 1,2-ditetradecanoyl-sn-glycerol 3-phosphate + ACP  (cytosol)

13. diacylglycerol kinase (n-C14:0) (rxn08295_c), EC 2.7.1.107
   ATP + 1,2-Diacyl-sn-glycerol ditetradecanoyl <=> ADP + 1,2-ditetradecanoyl-sn-glycerol 3-phosphate  (cytosol)

14. CDP-Diacylglycerol pyrophostatase (n-C14:0) (rxn08200_c), EC 3.6.1.26
   CDP-1,2-ditetradecanoylglycerol + H2O <=> CMP + H+ + 1,2-ditetradecanoyl-sn-glycerol 3-phosphate  (cytosol)

15. Phosphatidylglycerol synthase (n-C16:0) (rxn09111_c), EC 2.7.8.5
   Glycerol-3-phosphate + CDP-1,2-dihexadecanoylglycerol <=> CMP + Phosphatidylglycerophosphate dihexadecanoyl  (cytosol)

16. Lysophospholipase L2 (2-acylglycerophosphotidate, n-C16:0) (rxn08820_c), EC 3.1.1.5
   H2O + 2-hexadecanoyl-sn-glycerol 3-phosphate <=> 2 H+ + Glycerol-3-phosphate + Palmitate  (cytosol)

17. Phospholipase A1 (phosphatidate, n-C16:0) (periplasm) (rxn09126_c), EC 3.1.1.32
   1,2-dihexadecanoyl-sn-glycerol 3-phosphate + H2O <=> 2-hexadecanoyl-sn-glycerol 3-phosphate + H+ + Palmitate  (cytosol)

18. N-Acetylmuramoyl-Ala amidohydrolase (rxn02875_c), EC 3.5.1.28
   N-Acetylmuramoyl-Ala + H2O <=> N-Acetyl-D-muramoate + L-Alanine  (cytosol)
   Genes: aoe:Clos_2439 or stn:STND_1949 or strs:SSAL8618_05330 or carc:NY10_944 or dpm:FNV33_04275 or ski:D7D50_03620 or cdj:BFC22_03470 or srq:SR187_6300 or ssah:HSISS4_00855 or ciu:G4D55_13410 or soi:I872_06310 or cchv:BTM20_09165 or aur:HMPREF9243_1865 or ssah:HSISS4_00916

19. Protein biosynthesis (protein_rxn)
   0.5 L-Alanine + 0.25 L-Arginine + 0.5 L-Asparagine + 0.5 L-Aspartate + 0.05 L-Cysteine + 0.25 L-Glutamine + 0.5 L-Glutamate + 0.5 Glycine + 0.05 L-Histidine + 0.5 L-Isoleucine + 0.5 L-Leucine + 0.5 L-Lysine + 0.25 L-Methionine + 0.5 L-Phenylalanine + 0.25 L-Proline + 0.5 L-Serine + 0.5 L-Threonine + 0.05 L-Tryptophan + 0.25 L-Tyrosine + 0.5 L-Valine + H2O + 20 ATP => Protein biosynthesis + 20 ADP + 20 Phosphate  (cytosol)

20. 2-dehydro-L-idonate:NADP+ 5-oxidoreductase (rxn15833_c), EC 1.1.1.274
   2-Dehydro-D-galactonate + NADP <=> 2,5-diketo-D-gluconate + NADPH + H+  (cytosol)
   Genes: ssah:HSISS4_00364 or shy:SHJG_0869

21. Cyanoglycoside glucohydrolase (rxn32425_c), EC 3.2.1.21
   Cyanoglycoside + H2O <=> Cyanohydrin + D-Glucose  (cytosol)
   Genes: noa:BKM31_32915 or now:GBF35_11770

22. B-Galactosidase (rxn29965_c), EC 3.2.1.108, 3.2.1.23
   Galactose + D-Glucose => LACT + H2O  (cytosol)
   Genes: ssah:HSISS4_01237

23. ATP:adenylylsulfate 3'-phosphotransferase (rxn03372_c), EC 2.7.1.25
   Adenylylselenate + ATP <=> 3'-Phosphoadenylylselenate + ADP + H+  (cytosol)
   Genes: cfm:BJL90_12025 or bob:GN304_01215 or bvl:BF3285c1_0489 or sno:Snov_3279 or fer:FNB15_04195 or gur:Gura_3828

24. Histidinol dehydrogenase (rxn28381_c), EC 1.1.1.23
   H2O + 2 NAD + L-Histidinol <=> 2 NADH + 3 H+ + L-Histidine  (cytosol)
   Genes: ssah:HSISS4_00738

25. Alpha-Amylase, Amy3, Putative / 1,4-Alpha-D-Glucan Glucanohydrolase, Putative (rxn31228_c), EC 3.2.1.1
   Starch <=> Dextrin  (cytosol)
   Genes: ssah:HSISS4_01438

26. glutathione-disulfide reductase (rxn34789_c), EC 1.8.1.7
   NADH + H+ + Oxidized glutathione <=> NAD + 2 GSH  (cytosol)
   Genes: llm:llmg_2331 or ssah:HSISS4_00325

27. Purine-Nucleoside:Phosphate Ribosyltransferase (rxn01684_c), EC 2.4.2.1
   Purine + Ribose 1-phosphate => Nebularine + Phosphate  (cytosol)
   Genes: ssr:SALIVB_0942 or stf:Ssal_01032 or stc:str1113

28. 6-Phospho-Beta-D-Glucosyl-(1->4)-D-Glucose 6-Phosphoglucohydrolase (rxn15078_c), EC 3.2.1.86
   cellobiose 6-phoshate + H2O <=> beta-D-Glucose + beta-D-Glucose 6-phosphate  (cytosol)
   Genes: ssah:HSISS4_01546 or ssah:HSISS4_00899 or sof:NCTC11214_02786

29. Aconitate Hydratase, Glyoxysome (rxn35518_c), EC 4.2.1.3
   Citrate <=> Isocitrate  (cytosol)
   Genes: seqi:A6J79_06875

30. CTP:tRNA cytidylyltransferase (rxn16221_c), EC 2.7.7.72
   CTP + tRNA with a 3' cytidine <=> tRNA with a 3' CC + PPi + H+  (cytosol)
   Genes: dtu:Dtur_1497 or ssah:HSISS4_00339

31. ATP:tRNA adenylyltransferase (rxn16223_c), EC 2.7.7.72
   tRNA with a 3' CC + ATP <=> tRNA with a 3' CCA end + PPi + H+  (cytosol)
   Genes: dtu:Dtur_1497 or ssah:HSISS4_00339

32. 4-Carboxy-4-hydroxy-2-oxoadipate hydro-lyase (rxn03272_c), EC 4.2.1.80
   4-Carboxy-4-hydroxy-2-oxoadipate <=> 4-Carboxy-2-oxo-3-hexenedioate + H2O  (cytosol)
   Genes: ebw:BWG_0239

33. Dihydrolipoamide Dehydrogenase (rxn38078_c), EC 1.8.1.4
   NAD + Dihydrolipoamide <=> NADH + H+ + Lipoamide  (cytosol)
   Genes: ssah:HSISS4_00914 or ssah:HSISS4_00600

34. PYRUVATEDECARB-RXN (rxn38276_c), EC 1.2.4.1
   Lipoamide + Pyruvate + H+ => CO2 + S-Acetyldihydrolipoamide  (cytosol)
   Genes: ssah:HSISS4_00911 or ppd:Ppro_1027 or ssah:HSISS4_00912 or salt:AO058_01055

35. 3-Methyl-2-Oxobutanoate:Lipoamide Oxidoreductase(Decarboxylating And Acceptor-2-Methylpropanoylating) (rxn30541_c), EC 1.2.4.4
   H+ + 3-Methyl-2-oxobutanoate + Lipoamide => S-(2-Methylpropionyl)-dihydrolipoamide + CO2  (cytosol)
   Genes: sta:STHERM_c19760

36. 2-oxoisovalerate dehydrogenase, putative / 3-methyl-2-oxobutanoate dehydrogenase, putative / branched-chain alpha-keto acid dehydrogenase E1 alpha subunit, putative (rxn31250_c), EC 1.2.4.4
   2-Oxo-3-methylvalerate + H+ + Lipoamide <=> S-(2-Methylbutanoyl)-dihydrolipoamide + CO2  (cytosol)
   Genes: sta:STHERM_c19760

37. NADH:(quinone-acceptor) oxidoreductase (rxn06429_c), EC 1.6.5.2
   Vitamin K + NADH + H+ <=> Reduced Vitamin K + NAD  (cytosol)
   Genes: ssah:HSISS4_01708 or ssah:HSISS4_01019 or bcz:BCE33L3128

38. (S)-2-Acetolactate pyruvate-lyase (carboxylating) (rxn34626_c), EC 2.2.1.6
   Pyruvate + 2-Hydroxyethyl-ThPP <=> TPP + (2S)-2-hydroxy-2-methyl-3-oxobutanoate  (cytosol)
   Genes: strs:SSAL8618_05735 or ssah:HSISS4_01025 or ssah:HSISS4_01774 or ssah:HSISS4_01775

39. (S)-2-Aceto-2-hydroxybutanoate pyruvate-lyase (carboxylating) (rxn31792_c), EC 2.2.1.6
   2-Oxobutyrate + 2-Hydroxyethyl-ThPP <=> 2-Aceto-2-hydroxybutanoate + TPP  (cytosol)
   Genes: strs:SSAL8618_05735 or ssah:HSISS4_01025 or ssah:HSISS4_01774 or ssah:HSISS4_01775

40. 2-Acetolactate pyruvate-lyase (carboxylating) (rxn33391_c), EC 2.2.1.6
   Pyruvate + 2-Hydroxyethyl-ThPP <=> TPP + ALCTT  (cytosol)
   Genes: strs:SSAL8618_05735 or ssah:HSISS4_01025 or ssah:HSISS4_01774 or ssah:HSISS4_01775

41. Atp:L-Selenomethione S-Adenosyltransferase (rxn03264_c), EC 2.5.1.6
   H2O + ATP + Selenomethionine <=> Se-Adenosylselenomethionine + Phosphate + PPi + H+  (cytosol)
   Genes: ssah:HSISS4_00812

42. Fructokinase (rxn33497_c), EC 2.7.1.1, 2.7.1.4
   ATP + D-Fructose <=> ADP + H+ + D-fructose-6-phosphate  (cytosol)
   Genes: ssah:HSISS4_01640

43. Reduced-Riboflavin:Nad+ Oxidoreductase (rxn08521_c), EC 1.5.1.30, 1.5.1.41
   NADH + 2 H+ + Riboflavin <=> Reduced riboflavin + NAD  (cytosol)
   Genes: lga:LGAS_1750 or lpw:LpgJCM5343_16810

44. Fadh2:Nad+ Oxidoreductase (rxn08458_c), EC 1.5.1.37
   FAD + NADH + H+ <=> FADH2 + NAD  (cytosol)
   Genes: lga:LGAS_1750 or lpw:LpgJCM5343_16810

45. Acylphosphatase (rxn34191_c), EC 3.6.1.7
   H2O + 1,3-Bisphospho-D-glycerate => Phosphate + H+ + 3-Phosphoglycerate  (cytosol)
   Genes: stj:SALIVA_0244

46. 3'(2'),5'-BISPHOSPHATE-NUCLEOTIDASE-RXN (rxn32810_c), EC 3.1.3.7
   Adenosine 3-5-bisphosphate + H2O => Phosphate + AMP  (cytosol)
   Genes: ssah:HSISS4_01127 or lpw:LpgJCM5343_04160 or dal:Dalk_2742 or kst:KSMBR1_2007 or roc:HF520_08895

47. precorrin-6Y C5,15-methyltransferase (decarboxylating) (rxn04051_c), EC 2.1.1.132
   Cobalt-precorrin 6B + 2 S-Adenosyl-L-methionine <=> Cobalt-precorrin 8 + CO2 + 2 S-Adenosyl-homocysteine + H+  (cytosol)
   Genes: mig:Metig_1024 or cbv:U729_256 or mfo:Metfor_1479

48. UDP-glucose:ditrans,octacis-undecaprenyl-phosphate glucose phosphotransferase (rxn16485_c), EC 2.7.8.31
   (2Z,6Z,10Z,14Z,18Z,22Z,26Z,30Z,34E,38E)-3,7,11,15,19,23,27,31,35,39,43-undecamethyltetratetraconta-2,6,10,14,18,22,26,30,34,38,42-undecaen-1-yl phosphate + UDP-glucose <=> alpha-D-Glucopyranosyl-diphospho-ditrans,octacis-undecaprenol + UMP  (cytosol)
   Genes: psin:CAK95_10775

49. dTDPglucose 4-epimerase (rxn32605_c), EC 5.1.3.2
   dTDPglucose <=> dTDP-galactose  (cytosol)
   Genes: stj:SALIVA_1402 or strs:SSAL8618_04880 or mtu:Rv0806c

50. [enzyme]-S-sulfanylcysteine:tRNA-uridine sulfurtransferase(ATP-hydrolysing) (rxn14132_c), EC 2.8.1.4
   tRNA uridine + C15812 + ATP <=> tRNA containing s2U + C15811 + PPi + AMP  (cytosol)
   Genes: ssah:HSISS4_01881

51. rxn03282 (rxn03282_c), EC 1.1.1.1
   5beta-Cholestane-3alpha,7alpha,26-triol + NAD <=> 3alpha,7alpha-Dihydroxy-5beta-cholestan-26-al + NADH + H+  (cytosol)
   Genes: lpl:lp_0082 or ste:STER_0949

52. Udp-Glucose:1,2-Diacyl-3-O-(Alpha-D-Glucopyranosyl)-Sn-Glycerol (1->2) Glucosyltransferase (rxn06869_c), EC 2.4.1.208
   1,2-Diacyl-3-O-(alpha-D-glucopyranosyl)-sn-glycerol + UDP-glucose <=> Glcalpha1->2Glcalpha1->3acyl2Gro + UDP  (cytosol)
   Genes: strs:SSAL8618_02990

53. Acetaldehyde oxime hydro-lyase (rxn02030_c), EC 4.99.1.5
   Aldoxime <=> R-CN + H2O  (cytosol)
   Genes: noh:G5V57_16060

54. Hydrogen Sulfide Nadp Oxidoreductase (rxn31408_c)
   3 H2O + NADP + H2S <=> NADPH + 5 H+ + Sulfite  (cytosol)
   Genes: git:C6V83_07625

55. O3-Acetyl-L-serine acetate-lyase (adding hydrogen sulfide) (rxn33241_c), EC 2.5.1.47, 2.5.1.49
   H2S2O3 + O-Acetyl-L-serine + trdrd <=> Acetate + H+ + Sulfite + L-Cysteine + trdox  (cytosol)
   Genes: ssr:SALIVB_0363 or ssah:HSISS4_00951

56. Amp,Sulfite:Thioredoxin-Disulfide Oxidoreductase(Adenosine-5'-Phosphosulfate-Forming) (rxn05256_c), EC 1.8.4.10
   APS + trdrd <=> AMP + H+ + Sulfite + trdox  (cytosol)

57. O-Succinylhomoserine (Thiol)-Lyase (rxn32907_c), EC 2.5.1.48
   L-Cysteine + O-Succinyl-L-homoserine => Cystathionine + Succinate + H+  (cytosol)
   Genes: ssr:SALIVB_0349

58. rxn45777_c
   O2 + 2-Oxoglutarate + L-Methionine <=> CO2 + Succinate + L-Methionine S-oxide  (cytosol)

59. acetyl-CoA:phosphinothricin N-acetyltransferase (rxn15875_c), EC 2.3.1.183
   L-2-Amino-4-(hydroxymethylphosphinyl)butanoate + Acetyl-CoA <=> N-Acetylphinothricin + CoA + H+  (cytosol)
   Genes: ag:CAA35093

60. Os03g0599800 protein (rxn21936_c), EC 5.4.99.30
   UDP-L-arabinofuranose <=> UDP-L-arabinose  (cytosol)
   Genes: ssah:HSISS4_00890

61. Udp-N-Acetyl-D-Galactosamine:D-Glucuronyl-N-Acetyl-1,3-Beta-D-Galactosaminylproteoglycan Beta-1,4-N-Acetylgalactosaminyltransferase (rxn06741_c), EC 2.4.1.175
   D-Glucuronyl-N-acetyl-1,3-beta-D-galactosaminylproteoglycan + UDP-N-acetyl-D-galactosamine <=> N-Acetyl-beta-D-galactosaminyl-1,4-beta-D-glucuronyl-N-acetyl-1,3- beta-D-galactosaminylproteoglycan + UDP  (cytosol)
   Genes: this:HZT40_01845

62. Udp Glucose Nad 6 Oxidoreductase (rxn31394_c)
   H2O + NAD + UDP-glucose => NADH + 4 H+ + UDPglucuronate  (cytosol)
   Genes: lrm:LRC_01090

63. Alpha-D-Glucuronate:N-Acetyl-Beta-D-Galactosaminyl-(1->4)-Beta-D-Glucuronosyl-Proteoglycan 3-Beta-Glucuronosyltransferase (rxn07241_c), EC 2.4.1.226
   N-Acetyl-beta-D-galactosaminyl-(1->4)-beta-D- glucuronosylproteoglycan + UDPglucuronate <=> beta-D-Glucuronosyl-(1->3)-N-acetyl-beta-D-galactosaminyl-(1->4)- beta-D-glucuronosylproteoglycan + UDP  (cytosol)
   Genes: this:HZT40_01845

64. 4-(phosphonooxy)threonine:NAD oxidoreductase (rxn11663_c), EC 1.1.1.262
   NAD + 4-(Phosphonooxy)-threonine => NADH + CO2 + 3-Amino-2-oxopropyl phosphate  (cytosol)
   Genes: rhj:HZY79_12550

65. tRNA-guanine:queuine tRNA-ribosyltransferase (rxn06485_c), EC 2.4.2.29
   Base Q + tRNA guanine <=> tRNA queuine + Guanine  (cytosol)
   Genes: ssah:HSISS4_01706 or psf:PSE_3210

66. ATP:N-acetyl-D-glucosamine 1-phosphotransferase (rxn15882_c), EC 2.7.1.162
   ATP + N-Acetyl-beta-D-glucosamine <=> 2-acetamido-2-deoxy-1-O-phosphonato-alpha-D-glucopyranose + ADP + H+  (cytosol)
   Genes: sgn:SGRA_0649 or rhk:Kim5_CH00029

67. myristoyl-UDP-glucosyltransferase (monoglucosyl) (rxn10281_c)
   1,2-Diacyl-sn-glycerol ditetradecanoyl + UDP-glucose <=> Monoglucosyl-1,2 dimyristoylglycerol + UDP  (cytosol)

68. myristoyl-UDP-glucosyltransferase (diglucosyl) (rxn10272_c)
   UDP-glucose + Monoglucosyl-1,2 dimyristoylglycerol <=> UDP + Diglucosyl-1,2 dimyristoylglycerol  (cytosol)

69. Sodium Pump (rxn18910_c), EC 3.6.3.9, 7.2.2.l
   2 K+ [extracellular] + 3 Na+ [extracellular] + H2O [extracellular] + ATP [cytosol] <=> 2 K+ [cytosol] + 3 Na+ [cytosol] + ADP [cytosol] + Phosphate [cytosol] + H+ [cytosol]

70. UDP-N-acetylmuramoyl-L-alanyl-gamma-D-glutamyl-L-lysyl-D-alanyl-D-alanine carboxypeptidase (rxn14121_c)
   H2O + UDPMurAc(oyl-L-Ala-D-gamma-Glu-L-Lys-D-Ala-D-Ala) <=> UDP-N-acetylmuramoyl-L-alanyl-D-glutamyl-L-lysyl-D-alanine + D-Alanine  (cytosol)

71. Udp-N-Acetylmuramoyl-L-Alanyl-Gamma-D-Glutamyl-L-Lysyl-D-Alanyl-D-Alanine Carboxypeptidase (rxn06744_c), EC 3.4.17.8
   H2O + UDP-N-acetylmuramoyl-L-alanyl-D-glutamyl-L-lysyl-D-alanyl-D-alanine <=> UDP-N-acetylmuramoyl-L-alanyl-D-glutamyl-L-lysyl-D-alanine + D-Alanine  (cytosol)

72. palmitoyl-UDP-glucosyltransferase (monoglucosyl) (rxn10280_c)
   1,2-Diacyl-sn-glycerol dihexadecanoyl + UDP-glucose <=> UDP + Monoglucosyl-1,2 dipalmitoylglycerol  (cytosol)

73. palmitoyl-UDP-glucosyltransferase (diglucosyl) (rxn10271_c)
   UDP-glucose + Monoglucosyl-1,2 dipalmitoylglycerol <=> UDP + Diglucosyl-1,2 dipalmitoylglycerol  (cytosol)

74. CDP-Diacylglycerol pyrophostatase (n-C16:0) (rxn08202_c), EC 3.6.1.26
   CDP-1,2-dihexadecanoylglycerol + H2O <=> CMP + H+ + 1,2-dihexadecanoyl-sn-glycerol 3-phosphate  (cytosol)

75. diacylglycerol kinase (n-C16:0) (rxn34879_c), EC 2.7.1.107
   ATP + 1,2-Diacyl-sn-glycerol dihexadecanoyl <=> ADP + 1,2-dihexadecanoyl-sn-glycerol 3-phosphate  (cytosol)

76. nitrite oxidase (rxn14184_c)
   O2 + 2 Nitrite => 2 Nitrate + 2 H+  (cytosol)

77. Nitrite:Nitrite Oxidoreductase (rxn16597_c), EC 1.7.6.1
   3 Nitrite <=> H2O + H+ + Nitrate + 2 NO  (cytosol)

78. nitric oxide, NADPH2:oxygen oxidoreductase (rxn03991_c), EC 1.14.12.17
   NADPH + 2 O2 + 2 NO => NADP + H+ + 2 Nitrate  (cytosol)

79. rxn40643_c, EC 1.14.14.47
   3 Reduced-flavodoxins + 4 O2 + 2 L-Arginine + 4 H+ <=> 3 Oxidized-flavodoxins + 4 H2O + 2 Citrulline + 2 NO  (cytosol)

80. 4-Aminobenzoate Hydroxylase (rxn18920_c), EC 1.14.13.27
   O2 + 2 H+ + ABEE + NADH-P-OR-NOP <=> p-Aminophenol + H2O + CO2 + NAD(P)+  (cytosol)

81. DNA replication (dna_rxn)
   dATP + 0.5 dCTP + TTP + 0.5 dGTP + 4 ATP + H2O => DNA replication + 4 ADP + 4 Phosphate + PPi  (cytosol)

82. Teichoic acid biosynthesis (teichoicacid_rxn)
   N-Acetyl-beta-D-mannosaminyl-1,4-N-acetyl-D- glucosaminyldiphosphoundecaprenol + CDPglycerol => CMP + Teichoic acid  (cytosol)

83. Gram positive cell wall biosynthesis (GmPos_cellwall)
   0.05 Teichoic acid + 1.5 generic peptidoglycan (mass) => Cell Wall polymer  (cytosol)

84. Fatty acid oxidation (octadecanoate) (rxn10106_c)
   8 NADH + PPi + AMP + 9 Acetyl-CoA + 9 H+ + 8 FADH2 => 8 H2O + ATP + 8 NAD + 9 CoA + 8 FAD + ocdca  (cytosol)

85. RNA transcription (rna_rxn)
   0.5 CTP + 0.5 UTP + 2 ATP + 0.5 GTP + H2O => RNA transcription + 2 ADP + 2 Phosphate + PPi  (cytosol)

86. Cofactor Pool (cofactor_rxn)
   0.005 BIOT + 0.005 PAN + 0.005 Pyridoxol + 0.005 Folate + 0.005 Nicotinamide + 0.005 ABEE + 0.005 Riboflavin + 0.005 Thiamin + 0.005 Co2+ + 0.005 Mn2+ + 0.005 Mg + 0.005 Na+ + 0.005 Ca2+ + 0.005 Fe2+ + 0.005 K+ + 0.005 Cl- + 0.005 Acetyl-CoA + 0.0005 CoA + 0.0005 FAD + 0.005 NAD + 0.005 NADH + 0.005 NADP + 0.005 NADPH + 0.005 ATP + 0.005 ADP + 0.5 Phosphate + 0.005 PPi + 0.005 GTP + 0.005 GDP => Cofactor Pool  (cytosol)

87. Peptidoglycan synthesis (peptidoglycan_rxn)
   Undecaprenyl-diphospho-N-acetylmuramoyl-(N-acetylglucosamine)-L-alanyl-gamma-D-glutamyl-L-lysyl-D-alanyl-D-alanine + Undecaprenyl-diphospho-N-acetylmuramoyl--N-acetylglucosamine-L-ala-D-glu-meso-2-6-diaminopimeloyl-D-ala-D-ala + 4 ATP + H2O => generic peptidoglycan (mass) + Bactoprenyl diphosphate + 0.5 D-Alanine + 4 ADP + 4 Phosphate  (cytosol)

88. mevalonate kinase (gtp) (rxn09615_c)
   GTP + Mevalonic acid <=> GDP + H+ + 5-phosphomevalonate  (cytosol)

89. alcohol dehydrogenase [NAD(P)+] (rxn35957_c), EC 1.1.1.71
   NADP + H+ + Fenchyl alcohol <=> NADPH + (R)-(+)-Citronellal  (cytosol)

90. Aldehyde Dehydrogenase [Nad(P)+] (rxn36479_c), EC 1.2.1.5
   (R)-(+)-Citronellal + H2O + NADP <=> NADPH + Decanoate  (cytosol)

91. Glutamyl-tRNA Reductase (rxn34011_c), EC 1.2.1.70, 6.1.1.17
   8 ATP + 8 NADPH + 8 L-Glutamate => 8 NADP + 8 PPi + 8 AMP + 8 L-Glutamate1-semialdehyde  (cytosol)

92. ubiquinol:O2 oxidoreductase (rxn16346_c), EC 1.10.3.10, 1.10.3.11
   O2 + 2 QH2 <=> 2 H2O + 2 Q  (cytosol)

93. rxn41598_c, EC 1.18.6.2
   40 H2O + 40 ATP + N2 + 12 Reduced-ferredoxins <=> 40 ADP + 40 Phosphate + 2 NH3 + 26 H+ + 3 H2 + 12 Oxidized-ferredoxins  (cytosol)

94. Acetyl-Coa Carboxylase (Biotin-Dependent) (rxn34705_c), EC 6.4.1.2
   Carboxybiotin-carboxyl-carrier protein + Acetyl-CoA <=> Holo-[carboxylase] + Malonyl-CoA  (cytosol)
   Genes: ssah:HSISS4_00318 or strs:SSAL8618_02165 or ssr:SALIVB_0396

95. B-Ketoacyl Synthetase (Palmitate, N-C16:0) (rxn05291_c)
   14 NADPH + Acetyl-CoA + 20 H+ + 7 Malonyl-CoA => Palmitate + 6 H2O + 14 NADP + 8 CoA + 7 CO2  (cytosol)

96. Acetyl-Coa:Malonyl-Coa C-Acetyltransferase (Decarboxylating) (rxn16368_c), EC 2.3.1.194
   Acetyl-CoA + H+ + Malonyl-CoA <=> CoA + CO2 + Acetoacetyl-CoA  (cytosol)

97. biotin carboxylase (rxn34708_c), EC 6.3.4.14
   ATP + H2CO3 + Holo-[carboxylase] <=> ADP + Phosphate + H+ + Carboxybiotin-carboxyl-carrier protein  (cytosol)
   Genes: ssah:HSISS4_00317

98. Hydrogen-sulfide:ferredoxin oxidoreductase (rxn35488_c), EC 1.8.7.1
   7 H+ + Selenite + 6 Reducedferredoxin <=> 3 H2O + Selenide + 6 Oxidizedferredoxin  (cytosol)
   Genes: pmx:PERMA_0517

99. Hydrogen selenide:NADP+ oxidoreductase (rxn06418_c), EC 1.8.1.2
   3 H2O + 3 NADPH + Selenide <=> 3 NADP + 10 H+ + Selenite  (cytosol)